1095770.3 (emmamglass/ProbioticsAndWomensHealth): One carbon pool by folate
Organism: Peptoniphilus timonensis JC401
15 reactions and 10 genes.
The model file names no subsystems; reactions are grouped by the subsystem or pathway that their identifiers have in BiGG, VMH, KEGG or MetaCyc, so a group may be only a fragment of its pathway.
Identifiers like phar:NCTC13077_01248 are KEGG genes, often of other species, which seem to stand in for this genome's matching genes.

1. 5-Formyltetrahydrofolate Cyclo-Ligase, EC 6.3.3.2
   5-Formyltetrahydrofolate + ATP → ADP + Phosphate + 5-10-Methenyltetrahydrofolate  (cytosol)
   Genes: phar:NCTC13077_01248

2. Methenyltetrahydrofolate Cyclohydrolase, EC 3.5.4.9
   H+ + 10-Formyltetrahydrofolate ⇌ 5-10-Methenyltetrahydrofolate + H2O  (cytosol)
   Genes: phar:NCTC13077_01549

3. Methylenetetrahydrofolate Dehydrogenase (Nadp+), EC 1.5.1.5
   NADPH + 5-10-Methenyltetrahydrofolate ⇌ 5-10-Methylenetetrahydrofolate + NADP  (cytosol)
   Genes: phar:NCTC13077_01549

4. 5-Formiminotetrahydrofolate ammonia-lyase (cyclizing), EC 4.3.1.4
   5-Formiminotetrahydrofolate + 2 H+ ⇌ NH3 + 5-10-Methenyltetrahydrofolate  (cytosol)
   Genes: acf:AciM339_1462

5. N2-Formyl-N1-(5-phospho-D-ribosyl)glycinamide formyltransferase, EC 2.1.2.2
   N-Formyl-GAR + 2 H+ + Tetrahydrofolate ⇌ H2O + 5-10-Methenyltetrahydrofolate + GAR  (cytosol)
   Genes: phar:NCTC13077_01024

6. 5-Formyltetrahydrofolate:L-glutamate N-formiminotransferase, EC 2.1.2.5
   L-Glutamate + 5-Formyltetrahydrofolate → N-Formyl-L-glutamate + H+ + Tetrahydrofolate  (cytosol)
   Genes: acf:AciM339_1462 or phar:NCTC13077_00302

7. 5,6,7,8-Tetrahydrofolate:Nadp+ Oxidoreductase, EC 1.5.1.3
   Folate + 2 NADPH + 2 H+ ⇌ Tetrahydrofolate + 2 NADP  (cytosol)
   Genes: phar:NCTC13077_01242

8. 5,6,7,8-tetrahydrofolate:NADP+ oxidoreductase, EC 1.5.1.3
   NADP + Tetrahydrofolate ⇌ NADPH + H+ + Dihydrofolate  (cytosol)
   Genes: phar:NCTC13077_01242

9. Dihydrofolate:NAD+ oxidoreductase, EC 1.5.1.3
   Dihydrofolate + NAD ⇌ NADH + H+ + Folate  (cytosol)
   Genes: phar:NCTC13077_01242

10. 5,6,7,8-Tetrahydrofolate:NAD+ oxidoreductase, EC 1.5.1.3
   2 NAD + Tetrahydrofolate ⇌ 2 NADH + 2 H+ + Folate  (cytosol)
   Genes: phar:NCTC13077_01242

11. Dihydrofolate:NADP+ oxidoreductase, EC 1.5.1.3
   NADP + Dihydrofolate ⇌ NADPH + H+ + Folate  (cytosol)
   Genes: phar:NCTC13077_01242

12. 5,6,7,8-Tetrahydrofolate:NAD+ oxidoreductase, EC 1.5.1.3
   NADH + H+ + Dihydrofolate ⇌ NAD + Tetrahydrofolate  (cytosol)
   Genes: phar:NCTC13077_01242

13. Formate--Tetrahydrofolate Ligase, EC 6.3.4.3
   ATP + Formate + Tetrahydrofolate ⇌ 10-Formyltetrahydrofolate + ADP + Phosphate  (cytosol)
   Genes: phar:NCTC13077_00303

14. 10-Formyltetrahydrofolate:L-methionyl-tRNA N-formyltransferase, EC 2.1.2.9
   L-Methionyl-tRNA + 10-Formyltetrahydrofolate ⇌ N-Formylmethionyl-tRNA + H+ + Tetrahydrofolate  (cytosol)
   Genes: eat:EAT1b_2867 or phar:NCTC13077_00762

15. RXN-6321, EC 2.1.2.10
   H+ + 5-Formyltetrahydrofolate → H2O + 5-10-Methenyltetrahydrofolate  (cytosol)
   Genes: phar:NCTC13077_01354